One subsystem of iCTH669 (maranasgroup/ctRBA), a genome-scale metabolic model of an organism or community that the file does not name: 4 reactions and 5 genes.
The model file names no subsystems; reactions are grouped by the subsystem or pathway that their identifiers have in BiGG, VMH, KEGG or MetaCyc, so a group may be only a fragment of its pathway.

reaction | equation | compartment | EC | gene rule | PMID
Nicotinate-mononucleotide adenylyltransferase | ATP_c + Deamido NAD c + L Glutamine c + H2O_c -> AMP_c + L Glutamate c + H plus c + NAD_c + PPi_c | cytosol | 6.3.5.1 | GenBank_NAD+_synthetase_Clo1313_1901 | -
Purine nucleoside phosphorylase | Phosphate_c + N Ribosylnicotinamide c <-> H plus c + Nicotinamide_c + Ribose 1 phosphate c | cytosol | 2.4.2.1 | GenBank_protein_of_unknown_function_DUF152_Clo1313_1306 or GenBank_purine_nucleoside_phosphorylase_I,_inosine_and_guanosine__specific_Clo1313_1056 or GenBank_purine_nucleoside_phosphorylase_Clo1313_2341 | -
Nucleotide phosphatase | Nicotinate D ribonucleoside c + Phosphate_c <-> H plus c + Niacin_c + Ribose 1 phosphate c | cytosol | 2.4.2.1 | GenBank_protein_of_unknown_function_DUF152_Clo1313_1306 or GenBank_purine_nucleoside_phosphorylase_I,_inosine_and_guanosine__specific_Clo1313_1056 or GenBank_purine_nucleoside_phosphorylase_Clo1313_2341 | -
Nicotinate D-ribonucleotide synthase (ATP) | ATP_c + Nicotinate D ribonucleoside c -> ADP_c + H plus c + Nicotinate ribonucleotide c | cytosol | 2.7.1.173 | GenBank_serine/threonine_protein_kinase_with_PASTA_sensors_Clo1313_1663 | -

Subsystem: NAD Metabolism